One subsystem of AGORA2 Variovorax paradoxus 4MFCol3 1, a genome-scale metabolic model of Variovorax paradoxus 4MFCol3 1, version 2.01: 30 reactions and 14 genes.

1. 3-deoxy-D-manno-octulosonic-acid 8-phosphate synthease, reversible, EC 2.5.1.55
   D-Arabinose 5-phosphate + H2O + Phosphoenolpyruvate <-> 3-Deoxy-D-manno-octulosonate 8-phosphate + phosphate  (cytosol)
   Genes: D461_RS0121930 or D461_RS0125110

2. 3-deoxy-manno-octulosonate-8-phosphatase, EC 3.1.3.45
   H2O + 3-Deoxy-D-manno-octulosonate 8-phosphate -> 3-Deoxy-D-manno-2-octulosonate + phosphate  (cytosol)
   Genes: D461_RS0105330

3. 3-deoxy-manno-octulosonate cytidylyltransferase, EC 2.7.7.38
   CTP + 3-Deoxy-D-manno-2-octulosonate -> CMP-3-deoxy-D-manno-octulosonate + Diphosphate  (cytosol)
   Genes: D461_RS0116105

4. 3-deoxy-D-manno-octulosonic acid transferase, EC 2.4.99.13
   CMP-3-deoxy-D-manno-octulosonate + KDO-lipid IV(A) <-> CMP + H+ + KDO(2)-lipid IV(A)  (cytosol)
   Genes: D461_RS0119420

5. Endotoxin Synthesis (lauroyl transferase), EC 2.3.1.-
   Dodecanoyl-ACP (n-C12:0ACP) + KDO(2)-lipid IV(A) -> acyl carrier protein + KDO(2)-lipid IV(A) with laurate  (cytosol)
   Genes: D461_RS0132505 or D461_RS0132510

6. Endotoxin Synthesis (myristoyl transferase), EC 2.3.1.-
   KDO(2)-lipid IV(A) with laurate + Myristoyl-ACP (n-C14:0ACP) -> acyl carrier protein + KDO(2)-lipid (A)  (cytosol)

7. heptosyltransferase I (LPS core synthesis), EC 2.4.1.-
   ADP-L-glycero-D-manno-heptose + KDO(2)-lipid (A) -> ADP + H+ + heptosyl-kdo2-lipidA  (cytosol)

8. heptosyltransferase II (LPS core synthesis), EC 2.4.1.-
   ADP-L-glycero-D-manno-heptose + heptosyl-kdo2-lipidA -> ADP + H+ + heptosyl-heptosyl-kdo2-lipidA  (cytosol)

9. LPS heptose kinase I (LPS core synthesis), EC 2.7.1.166
   ATP + heptosyl-heptosyl-kdo2-lipidA -> ADP + H+ + phospho-heptosyl-heptosyl-kdo2-lipidA  (cytosol)

10. heptosyltransferase III (LPS core synthesis), EC 2.4.1.-
   ADP-L-glycero-D-manno-heptose + phospho-heptosyl-heptosyl-kdo2-lipidA -> ADP + H+ + heptosyl-phospho-heptosyl-heptosyl-kdo2-lipidA  (cytosol)

11. LPS heptose kinase II (LPS core synthesis), EC 2.7.1.167
   ATP + heptosyl-phospho-heptosyl-heptosyl-kdo2-lipidA -> ADP + H+ + phospho-heptosyl-phospho-heptosyl-heptosyl-kdo2-lipidA  (cytosol)

12. 3-deoxy-D-manno-octulosonic acid transferase III (LPS core biosynthesis), EC 2.4.99.12
   CMP-3-deoxy-D-manno-octulosonate + phospho-heptosyl-phospho-heptosyl-heptosyl-kdo2-lipidA -> CMP + H+ + kdo-phospho-heptosyl-phospho-heptosyl-heptosyl-kdo2-lipidA  (cytosol)

13. rhamnosyltransferase I (LPS core biosynthesis), EC 2.4.1.-
   dTDP-L-rhamnose + kdo-phospho-heptosyl-phospho-heptosyl-heptosyl-kdo2-lipidA -> dTDP + H+ + inner core oligosaccharide lipid A (E coli)  (cytosol)

14. glucosyltransferase I (LPS core synthesis), EC 2.4.1.-
   inner core oligosaccharide lipid A (E coli) + UDPglucose -> glucosyl-inner core oligosaccharide lipid A + H+ + UDP  (cytosol)

15. galactosyltransferase I (LPS core synthesis), EC 2.4.1.-
   glucosyl-inner core oligosaccharide lipid A + UDPglucose -> galactosyl-glucosyl-inner core oligosaccharide lipid A + H+ + UDP  (cytosol)

16. glucosyltransferase II (LPS core synthesis), EC 2.4.1.-
   galactosyl-glucosyl-inner core oligosaccharide lipid A + UDPglucose -> glucosyl-galactosyl-glucosyl-inner core oligosaccharide lipid A + H+ + UDP  (cytosol)

17. glucosyltransferase III (LPS core synthesis), EC 2.4.1.-
   glucosyl-galactosyl-glucosyl-inner core oligosaccharide lipid A + UDPglucose -> glucosyl-glucosyl-galactosyl-glucosyl-inner core oligosaccharide lipid A + H+ + UDP  (cytosol)

18. heptosyltransferase IV (LPS core synthesis), EC 2.4.1.56
   ADP-L-glycero-D-manno-heptose + glucosyl-glucosyl-galactosyl-glucosyl-inner core oligosaccharide lipid A -> ADP + core oligosaccharide lipid A + H+  (cytosol)

19. 3-deoxy-D-manno-octulosonic acid transferase, EC 2.4.99.12
   CMP-3-deoxy-D-manno-octulosonate + 2,3,23-Tetrakis(beta-hydroxymyristoyl)-D-glucosaminyl-1,6-beta-D-glucosamine 1,4-bisphosphate -> CMP + H+ + KDO-lipid IV(A)  (cytosol)
   Genes: D461_RS0119420

20. sedoheptulose 7-phosphate isomerase (reversible), EC 5.3.1.-
   Sedoheptulose 7-phosphate <-> D-Glycero-D-manno-heptose 7-phosphate  (cytosol)

21. D-glycero-D-manno-heptose 7-phosphate kinase, EC 2.7.1.167, 2.7.7.70
   ATP + D-Glycero-D-manno-heptose 7-phosphate -> ADP + D-Glycero-D-manno-heptose 1,7-bisphosphate + H+  (cytosol)

22. D-glycero-D-manno-heptose 1,7-bisphosphate phosphatase, EC 3.1.3.82, 3.1.3.83
   D-Glycero-D-manno-heptose 1,7-bisphosphate + H2O -> D-Glycero-D-manno-heptose 1-phosphate + phosphate  (cytosol)
   Genes: D461_RS0129855

23. D-glycero-D-manno-hepose 1-phosphate adenyltransferase, EC 2.7.1.167, 2.7.7.70
   ATP + D-Glycero-D-manno-heptose 1-phosphate + H+ -> ADP-D-glycero-D-manno-heptose + Diphosphate  (cytosol)

24. ADP-D-glycero-D-manno-heptose epimerase, EC 5.1.3.20
   ADP-D-glycero-D-manno-heptose -> ADP-L-glycero-D-manno-heptose  (cytosol)

25. dTDP-4-dehydrorhamnose reductase, reversible, EC 1.1.1.133
   dTDP-4-dehydro-6-deoxy-L-mannose(2-) + H+ + NADPH <-> dTDP-L-rhamnose + NADP+  (cytosol)
   Genes: D461_RS0107825

26. UDP-3-O-acetylglucosamine deacetylase, EC 3.5.1.108
   H2O + UDP-3-O-(3-hydroxytetradecanoyl)-N-acetylglucosamine -> Acetate + UDP-3-O-(3-hydroxytetradecanoyl)-D-glucosamine  (cytosol)
   Genes: D461_RS0107045

27. UDP-3-O-(3-hydroxymyristoyl)glucosamine acyltransferase, EC 2.3.1.191
   (R)-3-Hydroxytetradecanoyl-[acyl-carrier protein] + UDP-3-O-(3-hydroxytetradecanoyl)-D-glucosamine -> acyl carrier protein + H+ + UDP-2,3-bis(3-hydroxytetradecanoyl)glucosamine  (cytosol)
   Genes: D461_RS0116255

28. Lipid A disaccaride synthase, EC 2.4.1.182
   2,3-Bis(3-hydroxytetradecanoyl)-beta-D-glucosaminyl 1-phosphate + UDP-2,3-bis(3-hydroxytetradecanoyl)glucosamine -> H+ + Lipid A Disaccharide + UDP  (cytosol)
   Genes: D461_RS0116240

29. Tetraacyldisaccharide 4kinase, EC 2.7.1.130
   ATP + Lipid A Disaccharide -> ADP + H+ + 2,3,23-Tetrakis(beta-hydroxymyristoyl)-D-glucosaminyl-1,6-beta-D-glucosamine 1,4-bisphosphate  (cytosol)
   Genes: D461_RS0116095

30. UDP-sugar hydrolase, EC 3.6.1.45
   H2O + UDP-2,3-bis(3-hydroxytetradecanoyl)glucosamine -> 2 H+ + 2,3-Bis(3-hydroxytetradecanoyl)-beta-D-glucosaminyl 1-phosphate + UMP  (cytosol)
   Genes: D461_RS0113060

Genes: D461_RS0119420, D461_RS0132505, D461_RS0132510, D461_RS0129855, D461_RS0116105, D461_RS0105330, D461_RS0121930, D461_RS0125110, D461_RS0116240, D461_RS0107825, D461_RS0116095, D461_RS0116255, D461_RS0107045, D461_RS0113060

Subsystem: Lipopolysaccharide biosynthesis